SRR9206426.asm1 (Gibbons-Lab/2021_microbiome_course_data): Energy Metabolism
Organism: an organism or community that the file does not name
4 reactions and 3 genes.
The model file names no subsystems; reactions are grouped by the subsystem or pathway that their identifiers have in BiGG, VMH, KEGG or MetaCyc, so a group may be only a fragment of its pathway.

1. Cytochrome-c oxidase (2 protons translocated) periplasm, EC 1.9.3.1
   2 Ferrocytochrome C [cytosol] + 4 H+ [cytosol] + 0.5 O2 [cytosol] → 2 Ferricytochrome c [cytosol] + H2O [cytosol] + 2 H+ [periplasm]
   MetaNetX MNXR138189

2. Cytochrome b Cytochrome c electron transfer
   Ferricytochrome c + Ferrocytochrome c C42H53FeN8O6S2 ⇌ Ferricytochrome b + Ferrocytochrome C  (cytosol)
   Genes: k141_4_32
   MetaNetX MNXR138199

3. Cytochrome b Menaquinone oxidoreductase
   2 Ferricytochrome b [cytosol] + Menaquinol 8 [cytosol] → 2 Ferrocytochrome c C42H53FeN8O6S2 [cytosol] + 2 H+ [periplasm] + Menaquinone 8 [cytosol]
   MetaNetX MNXR97034

4. Menaquinone:FAD oxidoreductase
   FADH2 + Menaquinone 8 → FAD + Menaquinol 8  (cytosol)
   Genes: k141_10_23 or (k141_10_23 and k141_10_24)
   MetaNetX MNXR99213

Genes: k141_4_32, k141_10_23, k141_10_24